Metamodel_130_non_blocked (migp11/consistency-analysis), a genome-scale metabolic model of an organism or community that the file does not name: subsystems with one or two reactions
The model file names no subsystems; reactions are grouped by the subsystem or pathway that their identifiers have in BiGG, VMH, KEGG or MetaCyc, so a group may be only a fragment of its pathway.

(aminomethyl)phosphonate degradation
- PPi + H2O => 2 Phosphate + 2 H+ in the cytosol. Pyrophosphate phosphohydrolase (EC 3.6.1.1), no gene assigned.

glucose and glucose-1-phosphate degradation
- Glucose-1-phosphate + H2O => Phosphate + H+ + D-Glucose in the cytosol. D-Glucose-1-phosphate phosphohydrolase (EC 3.1.3.10), no gene assigned.

Carbon fixation pathways in prokaryotes
- FAD + Succinate <=> Fumarate + FADH2 in the cytosol. Succinate:(acceptor) oxidoreductase (EC 1.3.99.1), no gene assigned.

superpathway of chorismate metabolism
- GTP + H2O => H+ + 7,8-Dihydroneopterin 3'-triphosphate + Formate in the cytosol. GTP 7,8-8,9-dihydrolase (EC 3.5.4.16), no gene assigned.
- Farnesylfarnesylgeraniol + H+ + 1-4-Dihydroxy-2-naphthoate => PPi + 2-Demethylmenaquinol 8 + CO2 in the cytosol. 1,4-dihydroxy-2-naphthoate octaprenyltransferase (EC 2.5.1.74), no gene assigned.

Tyrosine metabolism
- H+ + DL-Tyrosine_C9H11NO3 => Tyramine + CO2 in the cytosol. L-Tyrosine carboxy-lyase (EC 4.1.1.25, 4.1.1.28), no gene assigned.

Phosphonate and phosphinate metabolism
- Ciliatine + Pyruvate <=> L-Alanine + Phosphonoacetaldehyde in the cytosol. (2-Aminoethyl)phosphonate:pyruvate aminotransferase (EC 2.6.1.37), no gene assigned.
- Phosphonoacetaldehyde + H2O => Phosphate + Acetaldehyde in the cytosol. 2-Phosphonoacetaldehyde phosphonohydrolase (EC 3.11.1.1), no gene assigned.

Dioxin degradation
- 2 H+ + SALC + O2 + NADH => NAD + CO2 + H2O + Catechol in the cytosol. salicylate,NADH:oxygen oxidoreductase (1-hydroxylating, (EC 1.14.13.1), no gene assigned.

pentose phosphate pathway (oxidative branch) I
- NADP + D-glucose-6-phosphate <=> H+ + 6-phospho-D-glucono-1-5-lactone + NADPH in the cytosol. D-Glucose-6-phosphate:NADP+ 1-oxoreductase (EC 1.1.1.363, 1.1.1.49), no gene assigned.

trehalose biosynthesis I
- UDP-glucose + D-glucose-6-phosphate <=> UDP + Trehalose 6-phosphate in the cytosol. UDPglucose:D-glucose-6-phosphate 1-alpha-D-glucosyltransferase (EC 2.4.1.15), no gene assigned.

glycerol degradation V
- Phosphoenolpyruvate + Glycerone <=> Glycerone-phosphate + Pyruvate in the cytosol. Phosphoenolpyruvate:glycerone phosphotransferase (EC 2.7.1.121), no gene assigned.

choline-O-sulfate degradation
- Choline sulfate + H2O => Sulfate + H+ + Choline in the cytosol. Choline sulfate sulfohydrolase (EC 3.1.6.6), no gene assigned.

superpathway of (Kdo)2-lipid A biosynthesis
- D-Arabinose5-phosphate <=> D-Ribulose5-phosphate in the cytosol. D-Arabinose-5-phosphate ketol-isomerase (EC 5.3.1.13), no gene assigned.

L-leucine degradation I
- NAD + 4MOP + CoA <=> CO2 + NADH + Isovaleryl-CoA in the cytosol. 4-Methyl-2-oxopentanoate:NAD+ oxidoreductase (EC 1.2.1.25), no gene assigned.

sedoheptulose bisphosphate bypass
- Sedoheptulose7-phosphate + ATP <=> ADP + Sedoheptulose 1,7-bisphosphate in the cytosol. ATP:Sedoheptulose 7-phosphate 1-phosphotransferase (EC 2.7.1.11), no gene assigned.

L-lysine biosynthesis I
- Pyruvate + L-Aspartate4-semialdehyde => H+ + Dihydrodipicolinate + 2 H2O in the cytosol. L-Aspartate-4-semialdehyde hydro-lyase (adding pyruvate and (EC 4.2.1.52), no gene assigned.

L-valine degradation I
- Isobutyryl-CoA + FAD <=> Methacrylyl-CoA + FADH2 in the cytosol. 2-Methylpropanoyl-CoA:(acceptor) 2,3-oxidoreductase (EC 1.3.8.-), no gene assigned.

L-isoleucine degradation I
- NAD + 3MOP + CoA <=> CO2 + NADH + 2-Methylbutyryl-CoA in the cytosol. (S)-3-methyl-2-oxopentanoate:NAD+ 2-oxidoreductase (EC 1.2.1.-, 1.2.1.25), no gene assigned.

aminopropanol phosphate biosynthesis II
- H+ + L-2-Amino-acetoacetate => CO2 + Aminoacetone in the cytosol. L-2-amino-3-oxobutanoate decarboxylation (spontaneous), no gene assigned.

catechol degradation to beta-ketoadipate
- Muconolactone <=> H+ + cis,cis-Muconate in the cytosol. 2,5-Dihydro-5-oxofuran-2-acetate lyase (decyclizing) (EC 5.5.1.1), no gene assigned.
- Muconolactone <=> 3-oxoadipate-enol-lactone in the cytosol. 2-Oxo-2,5-dihydrofuran-5-acetate delta3-delat2-isomerase (EC 5.3.3.4), no gene assigned.

rubber biosynthesis
- Farnesyldiphosphate + Isopentenyldiphosphate => PPi + trans,trans,cis-Geranylgeranyl diphosphate in the cytosol. Farnesyl diphosphate:Isopentenyl diphosphate farnesyl transferase (EC 2.5.1.-), no gene assigned.

poly(ribitol phosphate) wall teichoic acid biosynthesis I (B. subtilis)
- UDP-N-acetyl-D-mannosamine + Undecaprenyl diphospho N-acetyl-glucosamine <=> N-Acetyl-beta-D-mannosaminyl-1,4-N-acetyl-D- glucosaminyldiphosphoundecaprenol + UDP in the cytosol. UDP-N-acetyl-D-mannosamine:N-acetyl-beta-D- (EC 2.4.1.187), no gene assigned.

Butirosin and neomycin biosynthesis
- FMN + NADH + H+ => NAD + FMNH2 in the cytosol. FMNH2:NAD+ oxidoreductase (EC 1.5.1.-, 1.5.1.29, 1.5.1.39), no gene assigned.
- FMN + H+ + NADPH => NADP + FMNH2 in the cytosol. FMNH2:NADP+ oxidoreductase (EC 1.5.1.-, 1.5.1.29, 1.5.1.38), no gene assigned.

Biosynthesis of siderophore group nonribosomal peptides
- Isochorismate => SALC + Pyruvate in the cytosol. rxn04454 (EC 4.2.99.21), no gene assigned.

superpathway of purine nucleotides de novo biosynthesis II
- GAR + Formate + ATP => Phosphate + ADP + H+ + N-Formyl-GAR in the cytosol. glycinamide ribonucleotide transformylase (EC 2.1.2.-), no gene assigned.

ophiobolin F biosynthesis
- Geranylgeranyl diphosphate + Isopentenyldiphosphate => PPi + pendp in the cytosol. GGTT (EC 2.5.1.81), no gene assigned.

1,3-propanediol biosynthesis (engineered)
- D-Glucose [extracellular] + H+ [extracellular] <=> D-Glucose [cytosol] + H+ [cytosol]. D-glucose transport in via proton symport, no gene assigned.

glycerol degradation I
- Glycerol [cytosol] <=> Glycerol [extracellular]. glycerol transport in/out via diffusion reversible, no gene assigned.

long-chain fatty acid activation
- ATP + H+ + Myristic acid + CoA => Myristoyl-CoA + PPi + AMP in the cytosol. fatty-acid--CoA ligase (tetradecanoate) (EC 6.2.1.3), no gene assigned.
- ocdca + H+ + CoA + ATP => PPi + strcoa + AMP in the cytosol. fatty-acid--CoA ligase (octadecanoate) (EC 6.2.1.3), no gene assigned.

9-decynoate biosynthesis
- H+ + Decanoate + ACP + ATP => PPi + AMP + Decanoyl-ACP in the cytosol. acyl-[acyl-carrier-protein] synthetase  (n-C10:0) (EC 6.2.1.20), no gene assigned.

enterobacterial common antigen biosynthesis
- UDP-N-acetylglucosamine + Undecaprenylphosphate <=> Undecaprenyl diphospho N-acetyl-glucosamine + UMP in the cytosol. UDP-N-acetylglucosamine:undecaprenylphosphate N-acetylglucosamine -1-phosphate transferase (EC 2.7.8.33), no gene assigned.

Biotin metabolism
- NADPH + d-biotin d-sulfoxide + H+ <=> BIOT + NADP + H2O in the cytosol. Biotin sulfoxide reductase, no gene assigned.

L-carnitine degradation I
- Carnitinyl-CoA <=> crotonobetainyl-CoA + H2O in the cytosol. Carnityl-CoA dehydratse (EC 4.2.1.-, 4.2.1.149), no gene assigned.

superpathway of histidine, purine, and pyrimidine biosynthesis
- S-Dihydroorotate + Ubiquinone-8 => Orotate + Ubiquinol-8 in the cytosol. dihydoorotic acid dehydrogenase (quinone8) (EC 1.3.3.1, 1.3.5.2), no gene assigned.

sporopollenin precursors biosynthesis
- Lauroyl-CoA + H2O => ddca + H+ + CoA in the cytosol. fatty-acid-CoA thioesterase (dodecanoate) (EC 3.1.2.2), no gene assigned.

glycerol-3-phosphate to cytochrome bo oxidase electron transfer
- Ubiquinone-8 + L-Glycerol 1-phosphate => Glycerone-phosphate + Ubiquinol-8 in the cytosol. glycerol-3-phosphate dehydrogenase (ubiquinone-8) (EC 1.1.5.3, 1.1.99.5), no gene assigned.
- 2-Demethylmenaquinone 8 + L-Glycerol 1-phosphate => 2-Demethylmenaquinol 8 + Glycerone-phosphate in the cytosol. glycerol-3-phosphate dehydrogenase (demethylmenaquinone-8) (EC 1.1.5.3, 1.1.99.5), no gene assigned.

Lipid A-core biosynthesis (E. coli K-12)
- ADP-L-glycero-D-manno-heptose + kdo2-lipid a <=> ADP + heptosyl-kdo2-lipidA in the cytosol. heptosyltransferase I (LPS core synthesis) (EC 2.4.-.-), no gene assigned.
- ADP-L-glycero-D-manno-heptose + heptosyl-kdo2-lipidA <=> ADP + heptosyl-heptosyl-kdo2-lipidA in the cytosol. heptosyltransferase II (LPS core synthesis) (EC 2.-.-.-), no gene assigned.

superpathway of methylglyoxal degradation
- D-Lactate + Ubiquinone-8 <=> Pyruvate + Ubiquinol-8 in the cytosol. D-lactate dehydrogenase (EC 1.1.-.-, 1.1.2.4, 1.1.5.-), no gene assigned.

TCA cycle VII (acetate-producers)
- 2-Hydroxybutanedioic acid + Ubiquinone-8 <=> Oxaloacetate + Ubiquinol-8 in the cytosol. Malate dehydrogenase (ubiquinone 8 as acceptor) (EC 1.1.5.4, 1.1.99.16), no gene assigned.

aerobic respiration I (cytochrome c)
- NADH + Ubiquinone-8 + H+ => NAD + Ubiquinol-8 in the cytosol. NADH dehydrogenase (ubiquinone-8 ) (EC 1.6.5.2, 1.6.5.3, 1.6.5.9), no gene assigned.
- Ubiquinone-8 + Succinate <=> Fumarate + Ubiquinol-8 in the cytosol. succinate dehydrogenase (irreversible) (EC 1.3.5.1, 1.3.99.1), no gene assigned.

pyruvate to cytochrome bo oxidase electron transfer
- Pyruvate + Ubiquinone-8 + H2O => CO2 + Ubiquinol-8 + Acetate in the cytosol. pyruvate oxidase (EC 1.2.2.2, 1.2.5.1), no gene assigned.

acetoin degradation
- NAD + (R)-3-Hydroxybutan-2-one_C4H8O2 + CoA <=> NADH + H+ + Acetaldehyde + Acetyl-CoA in the cytosol. Acetoin dehydrogenase (EC 2.3.1.190), no gene assigned.

pyruvate fermentation to hexanol (engineered)
- (2E)-Hexenoyl-CoA + NADH + H+ => NAD + Hexanoyl-CoA in the cytosol. acyl-CoA dehydrogenase (hexanoyl-CoA) (EC 1.3.1.44), no gene assigned.

ATP biosynthesis
- Phosphate [cytosol] + ADP [cytosol] + 4 H+ [extracellular] <=> ATP [cytosol] + 3 H+ [cytosol] + H2O [cytosol]. ATP synthase (four protons for one ATP) (EC 3.6.3.14, 7.1.2.2), no gene assigned.

superpathway of phospholipid biosynthesis I (bacteria)
- strcoa + L-Glycerol 1-phosphate => 1-octadecanoyl-sn-glycerol 3-phosphate + CoA in the cytosol. stearoyl-glycerol-3-phosphate O-acyltransferase (EC 2.3.1.15), no gene assigned.